One subsystem of AGORA2 Bifidobacterium asteroides Hma3, a genome-scale metabolic model of Bifidobacterium asteroides Hma3, version 2.01: 3 reactions and 9 genes.

1. 5aizc decarboxylase, EC 4.1.1.21
   5-amino-1-(5-phospho-D-ribosyl)imidazole-4-carboxylate + H+ → 5-amino-1-(5-phospho-D-ribosyl)imidazole + CO2  (cytosol)
   Genes: (JF71_RS05910 and JF71_RS05905) or JF71_RS05905 or JF71_RS05910
   MetaNetX MNXR81638

2. adenosine hydrolase, EC 3.2.2.8
   Adenosine + H2O → Adenine + D-ribose  (cytosol)
   Genes: JF71_RS08415 or JF71_RS05975 or JF71_RS02200 or JF71_RS08600 or JF71_RS05135
   MetaNetX MNXR68287

3. Xanthine phosphoribosyltransferase, reversible, EC 2.4.2.22, 2.4.2.8
   Diphosphate + Xanthosine 5-phosphate ⇌ 5-Phospho-alpha-D-ribose 1-diphosphate + Xanthine  (cytosol)
   Genes: JF71_RS06335 or JF71_RS04580
   MetaNetX MNXR70076

Genes: JF71_RS05910, JF71_RS05905, JF71_RS08415, JF71_RS05975, JF71_RS02200, JF71_RS08600, JF71_RS05135, JF71_RS06335, JF71_RS04580

Subsystem: Purine catabolism